Dialister invisus DSM 15470 (cgj-tang/MAMBO_MCMC_run): Glycerophospholipid metabolism
Organism: Dialister invisus DSM 15470
90 reactions and 10 genes.
The model file names no subsystems; reactions are grouped by the subsystem or pathway that their identifiers have in BiGG, VMH, KEGG or MetaCyc, so a group may be only a fragment of its pathway.

1. 14-methyl-hexa-decanoyl-ACP[acyl-carrier-protein] transferase, EC 2.3.1.180
   14-methyl-hexa-decanoyl-ACP + CoA <=> acyl carrier protein + fa12coa,Anteiso-C17:0 CoA Anteisoheptadecanoyl-CoA  (cytosol)
   Genes: g.2571.peg.1211

2. 2-methylbutanoyl-CoA[acyl-carrier-protein] transferase, EC 2.3.1.180
   2-methylbutanoyl-CoA(4-) + acyl carrier protein <=> 2-methylbutanoyl-ACP,2-methylbutyryl-ACP + CoA  (cytosol)
   Genes: g.2571.peg.1211

3. 12-methyl-tetra-decanoyl-ACP[acyl-carrier-protein] transferase, EC 2.3.1.180
   12-methyl-tetra-decanoyl-ACP + CoA <=> acyl carrier protein + fa4coa,Anteiso-C15:0 CoA Anteisopentadecanoyl-CoA  (cytosol)
   Genes: g.2571.peg.1211

4. 2-methylpropionyl-CoA[acyl-carrier-protein] transferase, EC 2.3.1.180
   acyl carrier protein + isobutyryl-CoA(4-) <=> 2-methylpropionyl-ACP,isobutyryl-ACP + CoA  (cytosol)
   Genes: g.2571.peg.1211

5. 14-methyl-pentadecanoyl-ACP[acyl-carrier-protein] transferase, EC 2.3.1.180
   14-methyl-pentadecanoyl-ACP + CoA <=> acyl carrier protein + fa6coa,Iso-C16:0 CoA Isohexadecanoyl-CoA  (cytosol)
   Genes: g.2571.peg.1211

6. 15-methyl-hexa-decanoyl-ACP[acyl-carrier-protein] transferase, EC 2.3.1.180
   15-methyl-hexa-decanoyl-ACP + CoA <=> acyl carrier protein + fa11coa, Iso-C17:0 CoA Isoheptadecanoyl-CoA  (cytosol)
   Genes: g.2571.peg.1211

7. 13-methyl-tetra-decanoyl-ACP[acyl-carrier-protein] transferase, EC 2.3.1.180
   13-methyl-tetra-decanoyl-ACP + CoA <=> acyl carrier protein + fa3coa,Iso-C15:0 CoA Isopentadecanoyl-CoA  (cytosol)
   Genes: g.2571.peg.1211

8. 12-methyl-tridecanoyl-ACP[acyl-carrier-protein] transferase, EC 2.3.1.180
   12-methyl-tridecanoyl-ACP + CoA <=> acyl carrier protein + fa1coa,Iso-C14:0 CoA Isotetradecanoyl-CoA  (cytosol)
   Genes: g.2571.peg.1211

9. 3-methylbutanoyl-CoA[acyl-carrier-protein] transferase, EC 2.3.1.180
   acyl carrier protein + Isovaleryl-CoA <=> 3-methylbutanoyl-ACP,isovaleryl-ACP + CoA  (cytosol)
   Genes: g.2571.peg.1211

10. hexadecanoyl-ACP[acyl-carrier-protein] transferase, EC 2.3.1.180
   CoA + Palmitoyl-ACP (n-C16:0ACP) <=> acyl carrier protein + Palmitoyl-CoA (n-C16:0CoA)  (cytosol)
   Genes: g.2571.peg.1211

11. stearyl-ACP[acyl-carrier-protein] transferase, EC 2.3.1.180
   CoA + Octadecanoyl-ACP (n-C18:0ACP) <=> acyl carrier protein + Stearoyl-CoA (n-C18:0CoA)  (cytosol)
   Genes: g.2571.peg.1211

12. tetradecanoyl-ACP[acyl-carrier-protein] transferase, EC 2.3.1.180
   CoA + Myristoyl-ACP (n-C14:0ACP) <=> acyl carrier protein + Tetradecanoyl-CoA (n-C14:0CoA)  (cytosol)
   Genes: g.2571.peg.1211

13. myristoyl-1-acylglycerol-3-phosphate O-acyltransferase, EC 2.3.1.51
   1-tetradecanoyl-sn-glycerol 3-phosphate + Tetradecanoyl-CoA (n-C14:0CoA) => CoA + 1,2-ditetradecanoyl-sn-glycerol 3-phosphate  (cytosol)
   Genes: g.2571.peg.1944

14. CDP-diacylglycerol synthetase (n-C14:0), EC 2.7.7.41
   CTP + H+ + 1,2-ditetradecanoyl-sn-glycerol 3-phosphate => CDP-1,2-ditetradecanoylglycerol + Diphosphate  (cytosol)
   Genes: g.2571.peg.1875

15. Phosphatidylserine syntase (n-C14:0), EC 2.7.8.8
   CDP-1,2-ditetradecanoylglycerol + L-serine => CMP + H+ + phosphatidylserine (ditetradecanoyl, n-C14:0)  (cytosol)
   Genes: g.2571.peg.1624

16. Phosphatidylserine decarboxylase (n-C14:0), EC 4.1.1.65
   H+ + phosphatidylserine (ditetradecanoyl, n-C14:0) => CO2 + phosphatidylethanolamine (ditetradecanoyl, n-C14:0)  (cytosol)
   Genes: g.2571.peg.1502

17. stearoyl-1-acylglycerol-3-phosphate O-acyltransferase, EC 2.3.1.51
   1-octadecanoyl-sn-glycerol 3-phosphate + Stearoyl-CoA (n-C18:0CoA) => CoA + 1,2-dioctadecanoyl-sn-glycerol 3-phosphate  (cytosol)
   Genes: g.2571.peg.1944

18. cardiolipin hydrolase periplasm n C18 0
   H+ + 1,2-dioctadecanoyl-sn-glycerol 3-phosphate + Phosphatidylglycerol (dioctadecanoyl, n-C18:0) => cardiolipin (tetraoctadecanoyl, n-C18:0) + H2O  (cytosol)
   Genes: Unknown

19. stearoyl-cardiolipin synthase, EC 2.7.8.-
   2 Phosphatidylglycerol (dioctadecanoyl, n-C18:0) <=> cardiolipin (tetraoctadecanoyl, n-C18:0) + Glycerol  (cytosol)
   Genes: Unknown

20. anteisoheptadecanoyl-cardiolipin synthase, EC 2.7.8.-
   2 Phosphatidylglycerol (14-methyl-hexadecanoyl, anteiso-C17) <=> cardiolipin (14-methyl-hexadecanoyl, anteiso-C17) + Glycerol  (cytosol)
   Genes: Unknown

21. isoheptadecanoyl-cardiolipin synthase, EC 2.7.8.-
   2 Phosphatidylglycerol (15-methyl-hexadecanoyl, iso-C17) <=> cardiolipin (15-methyl-hexadecanoyl, iso-C17) + Glycerol  (cytosol)
   Genes: Unknown

22. CDP-diacylglycerol synthetase (n-C18:0), EC 2.7.7.41
   CTP + H+ + 1,2-dioctadecanoyl-sn-glycerol 3-phosphate => CDP-1,2-dioctadecanoylglycerol + Diphosphate  (cytosol)
   Genes: g.2571.peg.1875

23. Phosphatidylserine syntase (n-C18:0), EC 2.7.8.8
   CDP-1,2-dioctadecanoylglycerol + L-serine => CMP + H+ + phosphatidylserine (dioctadecanoyl, n-C18:0)  (cytosol)
   Genes: g.2571.peg.1624

24. Phosphatidylserine decarboxylase (n-C18:0), EC 4.1.1.65
   H+ + phosphatidylserine (dioctadecanoyl, n-C18:0) => CO2 + phosphatidylethanolamine (dioctadecanoyl, n-C18:0)  (cytosol)
   Genes: g.2571.peg.1502

25. palmitoyl-1-acylglycerol-3-phosphate O-acyltransferase, EC 2.3.1.51
   1-hexadecanoyl-sn-glycerol 3-phosphate + Palmitoyl-CoA (n-C16:0CoA) => CoA + 1,2-dihexadecanoyl-sn-glycerol 3-phosphate  (cytosol)
   Genes: g.2571.peg.1944

26. CDP-diacylglycerol synthetase (n-C16:0), EC 2.7.7.41
   CTP + H+ + 1,2-dihexadecanoyl-sn-glycerol 3-phosphate => CDP-1,2-dihexadecanoylglycerol + Diphosphate  (cytosol)
   Genes: g.2571.peg.1875

27. Phosphatidylserine syntase (n-C16:0), EC 2.7.8.8
   CDP-1,2-dihexadecanoylglycerol + L-serine => CMP + H+ + phosphatidylserine (dihexadecanoyl, n-C16:0)  (cytosol)
   Genes: g.2571.peg.1624

28. Phosphatidylserine decarboxylase (n-C16:0), EC 4.1.1.65
   H+ + phosphatidylserine (dihexadecanoyl, n-C16:0) => CO2 + phosphatidylethanolamine (dihexadecanoyl, n-C16:0)  (cytosol)
   Genes: g.2571.peg.1502

29. isotetradecanoyl-1-acylglycerol-3-phosphate O-acyltransferase, EC 2.3.1.51
   1-isotetradecanoyl-sn-glycerol 3-phosphate (12-methyl-tridecanoyl, iso-C14) + fa1coa,Iso-C14:0 CoA Isotetradecanoyl-CoA => CoA + H+ + 1,2-diisotetradecanoyl-sn-glycerol 3-phosphate (12-methyl-tridecanoyl, iso-C14)  (cytosol)
   Genes: g.2571.peg.1944

30. isotetradecanoyl-phosphatidate cytidylyltransferase, EC 2.7.7.41
   CTP + H+ + 1,2-diisotetradecanoyl-sn-glycerol 3-phosphate (12-methyl-tridecanoyl, iso-C14) => CDP-1,2-diisotetradecanoylglycerol (12-methyl-tridecanoyl, iso-C14) + Diphosphate  (cytosol)
   Genes: g.2571.peg.1875

31. isotetradecanoyl-CDPdiacylglycerol-serine O-phosphatidyltransferase, EC 2.7.8.8
   CDP-1,2-diisotetradecanoylglycerol (12-methyl-tridecanoyl, iso-C14) + L-serine => CMP + H+ + Phosphatidylserine (12-methyl-tridecanoyl, iso-C14)  (cytosol)
   Genes: g.2571.peg.1624

32. isotetradecanoyl-phosphatidylserine decarboxylase, EC 4.1.1.65
   H+ + Phosphatidylserine (12-methyl-tridecanoyl, iso-C14) => CO2 + Phosphatidylethanolamine (12-methyl-tridecanoyl, iso-C14)  (cytosol)
   Genes: g.2571.peg.1502

33. isotetradecanoyl-glycerol-3-phosphate O-acyltransferase, EC 2.3.1.15
   Glycerol 3-phosphate + H+ + fa1coa,Iso-C14:0 CoA Isotetradecanoyl-CoA => 1-isotetradecanoyl-sn-glycerol 3-phosphate (12-methyl-tridecanoyl, iso-C14) + CoA  (cytosol)
   Genes: g.2571.peg.1436 and g.2571.peg.1423

34. isopentadecanoyl-1-acylglycerol-3-phosphate O-acyltransferase, EC 2.3.1.51
   1-isopentadecanoyl-sn-glycerol 3-phosphate (13-methyl-tetradecanoyl, iso-C15) + fa3coa,Iso-C15:0 CoA Isopentadecanoyl-CoA => CoA + H+ + 1,2-diisopentadecanoyl-sn-glycerol 3-phosphate (13-methyl-tetradecanoyl, iso-C15)  (cytosol)
   Genes: g.2571.peg.1944

35. isopentadecanoyl-phosphatidate cytidylyltransferase, EC 2.7.7.41
   CTP + H+ + 1,2-diisopentadecanoyl-sn-glycerol 3-phosphate (13-methyl-tetradecanoyl, iso-C15) => CDP-1,2-diisopentadecanoylglycerol (13-methyl-tetradecanoyl, iso-C15) + Diphosphate  (cytosol)
   Genes: g.2571.peg.1875

36. isopentadecanoyl-CDPdiacylglycerol-serine O-phosphatidyltransferase, EC 2.7.8.8
   CDP-1,2-diisopentadecanoylglycerol (13-methyl-tetradecanoyl, iso-C15) + L-serine => CMP + H+ + Phosphatidylserine (13-methyl-tetradecanoyl, iso-C15)  (cytosol)
   Genes: g.2571.peg.1624

37. isopentadecanoyl-phosphatidylserine decarboxylase, EC 4.1.1.65
   H+ + Phosphatidylserine (13-methyl-tetradecanoyl, iso-C15) => CO2 + Phosphatidylethanolamine (13-methyl-tetradecanoyl, iso-C15)  (cytosol)
   Genes: g.2571.peg.1502

38. isopentadecanoyl-glycerol-3-phosphate O-acyltransferase, EC 2.3.1.15
   Glycerol 3-phosphate + H+ + fa3coa,Iso-C15:0 CoA Isopentadecanoyl-CoA => 1-isopentadecanoyl-sn-glycerol 3-phosphate (13-methyl-tetradecanoyl, iso-C15) + CoA  (cytosol)
   Genes: g.2571.peg.1436 and g.2571.peg.1423

39. isoheptadecanoyl-1-acylglycerol-3-phosphate O-acyltransferase, EC 2.3.1.51
   1-isoheptadecanoyl-sn-glycerol 3-phosphate (15-methyl-hexadecanoyl, iso-C17) + fa11coa, Iso-C17:0 CoA Isoheptadecanoyl-CoA => CoA + 1,2-diisoheptadecanoyl-sn-glycerol 3-phosphate (15-methyl-hexadecanoyl, iso-C17)  (cytosol)
   Genes: g.2571.peg.1944

40. isoheptadecanoyl-phosphatidate cytidylyltransferase, EC 2.7.7.41
   CTP + H+ + 1,2-diisoheptadecanoyl-sn-glycerol 3-phosphate (15-methyl-hexadecanoyl, iso-C17) => CDP-1,2-diisoheptadecanoylglycerol (15-methyl-hexadecanoyl, iso-C17) + Diphosphate  (cytosol)
   Genes: g.2571.peg.1875

41. isoheptadecanoyl-CDPdiacylglycerolsn-glycerol-3-phosphate 3-phosphatidyltransferase, EC 2.7.8.5
   CDP-1,2-diisoheptadecanoylglycerol (15-methyl-hexadecanoyl, iso-C17) + Glycerol 3-phosphate => CMP + H+ + Phosphatidylglycerophosphate (15-methyl-hexadecanoyl, iso-C17)  (cytosol)
   Genes: Unknown

42. isoheptadecanoyl-Phosphatidylglycerophosphate phosphohydrolase, EC 3.1.3.27
   H2O + Phosphatidylglycerophosphate (15-methyl-hexadecanoyl, iso-C17) => Phosphatidylglycerol (15-methyl-hexadecanoyl, iso-C17) + phosphate  (cytosol)
   Genes: Unknown

43. isoheptadecanoyl-CDPdiacylglycerol-serine O-phosphatidyltransferase, EC 2.7.8.8
   CDP-1,2-diisoheptadecanoylglycerol (15-methyl-hexadecanoyl, iso-C17) + L-serine => CMP + H+ + Phosphatidylserine (15-methyl-hexadecanoyl, iso-C17)  (cytosol)
   Genes: g.2571.peg.1624

44. isoheptadecanoyl-phosphatidylserine decarboxylase, EC 4.1.1.65
   H+ + Phosphatidylserine (15-methyl-hexadecanoyl, iso-C17) => CO2 + Phosphatidylethanolamine (15-methyl-hexadecanoyl, iso-C17)  (cytosol)
   Genes: g.2571.peg.1502

45. isoheptadecanoyl-glycerol-3-phosphate O-acyltransferase, EC 2.3.1.15
   Glycerol 3-phosphate + fa11coa, Iso-C17:0 CoA Isoheptadecanoyl-CoA => 1-isoheptadecanoyl-sn-glycerol 3-phosphate (15-methyl-hexadecanoyl, iso-C17) + CoA  (cytosol)
   Genes: g.2571.peg.1436 and g.2571.peg.1423

46. isohexadecanoyl-1-acylglycerol-3-phosphate O-acyltransferase, EC 2.3.1.51
   1-isohexadecanoyl-sn-glycerol 3-phosphate (14-methyl-pentadecanoyl, iso-C16) + fa6coa,Iso-C16:0 CoA Isohexadecanoyl-CoA => CoA + H+ + 1,2-diisohexadecanoyl-sn-glycerol 3-phosphate (14-methyl-pentadecanoyl, iso-C16)  (cytosol)
   Genes: g.2571.peg.1944

47. isohexadecanoyl-phosphatidate cytidylyltransferase, EC 2.7.7.41
   CTP + H+ + 1,2-diisohexadecanoyl-sn-glycerol 3-phosphate (14-methyl-pentadecanoyl, iso-C16) => CDP-1,2-diisohexadecanoylglycerol (14-methyl-pentadecanoyl, iso-C16) + Diphosphate  (cytosol)
   Genes: g.2571.peg.1875

48. isohexadecanoyl-CDPdiacylglycerol-serine O-phosphatidyltransferase, EC 2.7.8.8
   CDP-1,2-diisohexadecanoylglycerol (14-methyl-pentadecanoyl, iso-C16) + L-serine => CMP + H+ + Phosphatidylserine (14-methyl-pentadecanoyl, iso-C16)  (cytosol)
   Genes: g.2571.peg.1624

49. isohexadecanoyl-phosphatidylserine decarboxylase, EC 4.1.1.65
   H+ + Phosphatidylserine (14-methyl-pentadecanoyl, iso-C16) => CO2 + Phosphatidylethanolamine (14-methyl-pentadecanoyl, iso-C16)  (cytosol)
   Genes: g.2571.peg.1502

50. isohexadecanoyl-glycerol-3-phosphate O-acyltransferase, EC 2.3.1.15
   Glycerol 3-phosphate + H+ + fa6coa,Iso-C16:0 CoA Isohexadecanoyl-CoA => 1-isohexadecanoyl-sn-glycerol 3-phosphate (14-methyl-pentadecanoyl, iso-C16) + CoA  (cytosol)
   Genes: g.2571.peg.1423 and g.2571.peg.1436

51. anteisopentadecanoyl-1-acylglycerol-3-phosphate O-acyltransferase, EC 2.3.1.51
   1-anteisopentadecanoyl-sn-glycerol 3-phosphate (12-methyl-tetradecanoyl, anteiso-C15) + fa4coa,Anteiso-C15:0 CoA Anteisopentadecanoyl-CoA => CoA + H+ + 1,2-dianteisopentadecanoyl-sn-glycerol 3-phosphate (12-methyl-tetradecanoyl, anteiso-C15)  (cytosol)
   Genes: g.2571.peg.1944

52. anteisopentadecanoyl-phosphatidate cytidylyltransferase, EC 2.7.7.41
   CTP + H+ + 1,2-dianteisopentadecanoyl-sn-glycerol 3-phosphate (12-methyl-tetradecanoyl, anteiso-C15) => CDP-1,2-dianteisopentadecanoylglycerol (12-methyl-tetradecanoyl, anteiso-C15) + Diphosphate  (cytosol)
   Genes: g.2571.peg.1875

53. anteisopentadecanoyl-CDPdiacylglycerol-serine O-phosphatidyltransferase, EC 2.7.8.8
   CDP-1,2-dianteisopentadecanoylglycerol (12-methyl-tetradecanoyl, anteiso-C15) + L-serine => CMP + H+ + Phosphatidylserine (12-methyl-tetradecanoyl, anteiso-C15)  (cytosol)
   Genes: g.2571.peg.1624

54. anteisopentadecanoyl-phosphatidylserine decarboxylase, EC 4.1.1.65
   H+ + Phosphatidylserine (12-methyl-tetradecanoyl, anteiso-C15) => CO2 + Phosphatidylethanolamine (12-methyl-tetradecanoyl, anteiso-C15)  (cytosol)
   Genes: g.2571.peg.1502

55. anteisopentadecanoyl-glycerol-3-phosphate O-acyltransferase, EC 2.3.1.15
   fa4coa,Anteiso-C15:0 CoA Anteisopentadecanoyl-CoA + Glycerol 3-phosphate + H+ => 1-anteisopentadecanoyl-sn-glycerol 3-phosphate (12-methyl-tetradecanoyl, anteiso-C15) + CoA  (cytosol)
   Genes: g.2571.peg.1423 and g.2571.peg.1436

56. anteisoheptadecanoyl-1-acylglycerol-3-phosphate O-acyltransferase, EC 2.3.1.51
   1-anteisoheptadecanoyl-sn-glycerol 3-phosphate (14-methyl-hexadecanoyl, anteiso-C17) + fa12coa,Anteiso-C17:0 CoA Anteisoheptadecanoyl-CoA => CoA + 1,2-dianteisoheptadecanoyl-sn-glycerol 3-phosphate (14-methyl-hexadecanoyl, anteiso-C17)  (cytosol)
   Genes: g.2571.peg.1944

57. anteisoheptadecanoyl-phosphatidate cytidylyltransferase, EC 2.7.7.41
   CTP + H+ + 1,2-dianteisoheptadecanoyl-sn-glycerol 3-phosphate (14-methyl-hexadecanoyl, anteiso-C17) => CDP-1,2-dianteisoheptadecanoylglycerol (14-methyl-hexadecanoyl, anteiso-C17) + Diphosphate  (cytosol)
   Genes: g.2571.peg.1875

58. anteisoheptadecanoyl-CDPdiacylglycerolsn-glycerol-3-phosphate 3-phosphatidyltransferase, EC 2.7.8.5
   CDP-1,2-dianteisoheptadecanoylglycerol (14-methyl-hexadecanoyl, anteiso-C17) + Glycerol 3-phosphate => CMP + H+ + Phosphatidylglycerophosphate (14-methyl-hexadecanoyl, anteiso-C17)  (cytosol)
   Genes: Unknown

59. anteisoheptadecanoyl-Phosphatidylglycerophosphate phosphohydrolase, EC 3.1.3.27
   H2O + Phosphatidylglycerophosphate (14-methyl-hexadecanoyl, anteiso-C17) => Phosphatidylglycerol (14-methyl-hexadecanoyl, anteiso-C17) + phosphate  (cytosol)
   Genes: Unknown

60. anteisoheptadecanoyl-CDPdiacylglycerol-serine O-phosphatidyltransferase, EC 2.7.8.8
   CDP-1,2-dianteisoheptadecanoylglycerol (14-methyl-hexadecanoyl, anteiso-C17) + L-serine => CMP + H+ + Phosphatidylserine (14-methyl-hexadecanoyl, anteiso-C17)  (cytosol)
   Genes: g.2571.peg.1624

61. anteisoheptadecanoyl-phosphatidylserine decarboxylase, EC 4.1.1.65
   H+ + Phosphatidylserine (14-methyl-hexadecanoyl, anteiso-C17) => CO2 + Phosphatidylethanolamine (14-methyl-hexadecanoyl, anteiso-C17)  (cytosol)
   Genes: g.2571.peg.1502

62. anteisoheptadecanoyl-glycerol-3-phosphate O-acyltransferase, EC 2.3.1.15
   fa12coa,Anteiso-C17:0 CoA Anteisoheptadecanoyl-CoA + Glycerol 3-phosphate => 1-anteisoheptadecanoyl-sn-glycerol 3-phosphate (14-methyl-hexadecanoyl, anteiso-C17) + CoA  (cytosol)
   Genes: g.2571.peg.1423 and g.2571.peg.1436

63. glycerol-3-phosphate acyltransferase (C12:0), EC 2.3.1.15
   Dodecanoyl-ACP (n-C12:0ACP) + Glycerol 3-phosphate => 1-acyl-sn-glycerol 3-phosphate(2-) + acyl carrier protein  (cytosol)
   Genes: g.2571.peg.1436 and g.2571.peg.1423

64. 1-tetradecanoyl-sn-glycerol 3-phosphate O-acyltransferase (n-C12:0), EC 2.3.1.51
   1-acyl-sn-glycerol 3-phosphate(2-) + Dodecanoyl-ACP (n-C12:0ACP) => acyl carrier protein + 1,2-didodecanoyl-sn-glycerol 3-phosphate  (cytosol)
   Genes: g.2571.peg.1944

65. CDP-diacylglycerol synthetase (n-C12:0), EC 2.7.7.41
   CTP + H+ + 1,2-didodecanoyl-sn-glycerol 3-phosphate => CDP-1,2-didodecanoylglycerol + Diphosphate  (cytosol)
   Genes: g.2571.peg.1875

66. Phosphatidylserine syntase (n-C12:0), EC 2.7.8.8
   CDP-1,2-didodecanoylglycerol + L-serine => CMP + H+ + phosphatidylserine (didodecanoyl, n-C12:0)  (cytosol)
   Genes: g.2571.peg.1624

67. Phosphatidylserine decarboxylase (n-C12:0), EC 4.1.1.65
   H+ + phosphatidylserine (didodecanoyl, n-C12:0) => CO2 + phosphatidylethanolamine (didodecanoyl, n-C12:0)  (cytosol)
   Genes: g.2571.peg.1502

68. glycerol-3-phosphate acyltransferase (C14:0), EC 2.3.1.15
   Glycerol 3-phosphate + Myristoyl-ACP (n-C14:0ACP) => 1-tetradecanoyl-sn-glycerol 3-phosphate + acyl carrier protein  (cytosol)
   Genes: g.2571.peg.1423 and g.2571.peg.1436

69. 1-tetradecanoyl-sn-glycerol 3-phosphate O-acyltransferase (n-C14:0), EC 2.3.1.51
   1-tetradecanoyl-sn-glycerol 3-phosphate + Myristoyl-ACP (n-C14:0ACP) => acyl carrier protein + 1,2-ditetradecanoyl-sn-glycerol 3-phosphate  (cytosol)
   Genes: g.2571.peg.1944

70. glycerol-3-phosphate acyltransferase (C14:1), EC 2.3.1.15
   Glycerol 3-phosphate + cis-tetradec-7-enoyl-[acyl-carrier protein] (n-C14:1) => 1-tetradec-7-enoyl-sn-glycerol 3-phosphate + acyl carrier protein  (cytosol)
   Genes: g.2571.peg.1423 and g.2571.peg.1436

71. 1-tetradec-7-enoyl-sn-glycerol 3-phosphate O-acyltransferase (n-C14:1), EC 2.3.1.51
   1-tetradec-7-enoyl-sn-glycerol 3-phosphate + cis-tetradec-7-enoyl-[acyl-carrier protein] (n-C14:1) => acyl carrier protein + 1,2-ditetradec-7-enoyl-sn-glycerol 3-phosphate  (cytosol)
   Genes: g.2571.peg.1944

72. CDP-diacylglycerol synthetase (n-C14:1), EC 2.7.7.41
   CTP + H+ + 1,2-ditetradec-7-enoyl-sn-glycerol 3-phosphate => CDP-1,2-ditetradec-7-enoylglycerol + Diphosphate  (cytosol)
   Genes: g.2571.peg.1875

73. Phosphatidylserine syntase (n-C14:1), EC 2.7.8.8
   CDP-1,2-ditetradec-7-enoylglycerol + L-serine => CMP + H+ + phosphatidylserine (ditetradec-7-enoyl, n-C14:1)  (cytosol)
   Genes: g.2571.peg.1624

74. Phosphatidylserine decarboxylase (n-C14:1), EC 4.1.1.65
   H+ + phosphatidylserine (ditetradec-7-enoyl, n-C14:1) => CO2 + phosphatidylethanolamine (ditetradec-7-enoyl, n-C14:1)  (cytosol)
   Genes: g.2571.peg.1502

75. glycerol-3-phosphate acyltransferase (C16:0), EC 2.3.1.15
   Glycerol 3-phosphate + Palmitoyl-ACP (n-C16:0ACP) => 1-hexadecanoyl-sn-glycerol 3-phosphate + acyl carrier protein  (cytosol)
   Genes: g.2571.peg.1423 and g.2571.peg.1436

76. 1-hexadecanoyl-sn-glycerol 3-phosphate O-acyltransferase (n-C16:0), EC 2.3.1.51
   1-hexadecanoyl-sn-glycerol 3-phosphate + Palmitoyl-ACP (n-C16:0ACP) => acyl carrier protein + 1,2-dihexadecanoyl-sn-glycerol 3-phosphate  (cytosol)
   Genes: g.2571.peg.1944

77. glycerol-3-phosphate acyltransferase (C16:1), EC 2.3.1.15
   Glycerol 3-phosphate + cis-hexadec-9-enoyl-[acyl-carrier protein] (n-C16:1) => 1-hexadec-9-enoyl-sn-glycerol 3-phosphate + acyl carrier protein  (cytosol)
   Genes: g.2571.peg.1423 and g.2571.peg.1436

78. 1-hexadec-7-enoyl-sn-glycerol 3-phosphate O-acyltransferase (n-C16:1), EC 2.3.1.51
   1-hexadec-9-enoyl-sn-glycerol 3-phosphate + cis-hexadec-9-enoyl-[acyl-carrier protein] (n-C16:1) => acyl carrier protein + 1,2-dihexadec-9-enoyl-sn-glycerol 3-phosphate  (cytosol)
   Genes: g.2571.peg.1944

79. CDP-diacylglycerol synthetase (n-C16:1), EC 2.7.7.41
   CTP + H+ + 1,2-dihexadec-9-enoyl-sn-glycerol 3-phosphate => CDP-1,2-dihexadec-9-enoylglycerol + Diphosphate  (cytosol)
   Genes: g.2571.peg.1875

80. Phosphatidylserine syntase (n-C16:1), EC 2.7.8.8
   CDP-1,2-dihexadec-9-enoylglycerol + L-serine => CMP + H+ + phosphatidylserine (dihexadec-9-enoyl, n-C16:1)  (cytosol)
   Genes: g.2571.peg.1624

81. Phosphatidylserine decarboxylase (n-C16:1), EC 4.1.1.65
   H+ + phosphatidylserine (dihexadec-9-enoyl, n-C16:1) => CO2 + phosphatidylethanolamine (dihexadec-9enoyl, n-C16:1)  (cytosol)
   Genes: g.2571.peg.1502

82. glycerol-3-phosphate acyltransferase (C18:0), EC 2.3.1.15
   Glycerol 3-phosphate + Octadecanoyl-ACP (n-C18:0ACP) => 1-octadecanoyl-sn-glycerol 3-phosphate + acyl carrier protein  (cytosol)
   Genes: g.2571.peg.1423 and g.2571.peg.1436

83. 1-octadecanoyl-sn-glycerol 3-phosphate O-acyltransferase (n-C18:0), EC 2.3.1.51
   1-octadecanoyl-sn-glycerol 3-phosphate + Octadecanoyl-ACP (n-C18:0ACP) => acyl carrier protein + 1,2-dioctadecanoyl-sn-glycerol 3-phosphate  (cytosol)
   Genes: g.2571.peg.1944

84. glycerol-3-phosphate acyltransferase (C18:1), EC 2.3.1.15
   Glycerol 3-phosphate + cis-octadec-11-enoyl-[acyl-carrier protein] (n-C18:1) => 1-octadec-11-enoyl-sn-glycerol 3-phosphate + acyl carrier protein  (cytosol)
   Genes: g.2571.peg.1436 and g.2571.peg.1423

85. 1-octadec-7-enoyl-sn-glycerol 3-phosphate O-acyltransferase (n-C18:1), EC 2.3.1.51
   1-octadec-11-enoyl-sn-glycerol 3-phosphate + cis-octadec-11-enoyl-[acyl-carrier protein] (n-C18:1) => acyl carrier protein + 1,2-dioctadec-11-enoyl-sn-glycerol 3-phosphate  (cytosol)
   Genes: g.2571.peg.1944

86. CDP-diacylglycerol synthetase (n-C18:1), EC 2.7.7.41
   CTP + H+ + 1,2-dioctadec-11-enoyl-sn-glycerol 3-phosphate => CDP-1,2-dioctadec-11-enoylglycerol + Diphosphate  (cytosol)
   Genes: g.2571.peg.1875

87. Phosphatidylserine syntase (n-C18:1), EC 2.7.8.8
   CDP-1,2-dioctadec-11-enoylglycerol + L-serine => CMP + H+ + phosphatidylserine (dioctadec-11-enoyl, n-C18:1)  (cytosol)
   Genes: g.2571.peg.1624

88. Phosphatidylserine decarboxylase (n-C18:1), EC 4.1.1.65
   H+ + phosphatidylserine (dioctadec-11-enoyl, n-C18:1) => CO2 + phosphatidylethanolamine (dioctadec-11-enoyl, n-C18:1)  (cytosol)
   Genes: g.2571.peg.1502

89. glycerol-3-phosphate dehydrogenase (NAD), EC 1.1.1.94
   Glycerol 3-phosphate + NAD+ <=> Dihydroxyacetone phosphate + H+ + NADH  (cytosol)
   Genes: g.2571.peg.1379 or g.2571.peg.1379

90. phosphoethanolamine cytidyltransferase, EC 2.7.7.14
   CTP + O-phosphonatoethanaminium(1-) + H+ => CDP-ethanolamine(1-) + Diphosphate  (cytosol)
   Genes: g.2571.peg.780